One subsystem of AGORA2 Enterococcus faecalis str C 19315 led 1b pp SCV, a genome-scale metabolic model of Enterococcus faecalis str C 19315 led 1b pp SCV, version 2.01: 4 reactions and 6 genes.

- Citrate => Acetate + Oxaloacetate in the cytosol. Citrate Lyase (EC 4.1.3.6), encoded by Q9E_RS18060 or Q9E_RS18055 or Q9E_RS18065.
- L-malate + Nicotinamide adenine dinucleotide <=> proton + Nicotinamide adenine dinucleotide - reduced + Oxaloacetate in the cytosol. Malate Dehydrogenase (EC 1.1.1.299, 1.1.1.37), encoded by 1151192.3.1724_38.peg or 1151192.3.2998_38.peg.
- Fumarate + Ubiquinol-8 => Ubiquinone-8 + Succinate in the cytosol. fumarate reductase (EC 1.3.99.1), no gene assigned.
- Flavin adenine dinucleotide oxidized + Succinate <=> Flavin adenine dinucleotide reduced + Fumarate in the cytosol. succinate dehydrogenase (EC 1.3.5.2), encoded by Q9E_RS11050.

Genes: Q9E_RS18060, Q9E_RS18055, Q9E_RS18065, 1151192.3.1724_38.peg, 1151192.3.2998_38.peg, Q9E_RS11050

Subsystem: Citric acid cycle